Pathway: Sulfur cycle - Sulfurospirillum diekertiae ACSTCE
KEGG pathway sult01320
Organism: Sulfurospirillum diekertiae ACSTCE (Prokaryotes > Bacteria > Campylobacterota > Sulfurospirillum)
Derived from the reference map by orthology, which does not show that the pathway is active here.
Only part of this genome's gene assignments is listed here.
Class: Pathway map

## Reactions
  Sulfate => Adenylyl sulfate. ATP + Sulfate <=> Diphosphate + Adenylyl sulfate (R00529, EC 2.7.7.4). Catalysed by sulfate adenylyltransferase subunit 1: FA592_06595; sulfate adenylyltransferase subunit 2: FA592_06590; sulfate adenylyltransferase: FA592_03405.
  Hydrogen sulfide => L-Cysteine. O-Acetyl-L-serine + Hydrogen sulfide <=> L-Cysteine + Acetate (R00897, EC 2.5.1.47). Catalysed by cysteine synthase: cysK (FA592_00985).
  Links Tetrathionate and Thiosulfate. Tetrathionate + 2 e- <=> 2 Thiosulfate (R10150). Catalysed by tetrathionate reductase subunit A: ttrA (FA592_04175); tetrathionate reductase subunit B: FA592_04185; tetrathionate reductase subunit C: nrfD (FA592_04180).

## Modules complete in this genome
  Cysteine biosynthesis, serine => cysteine (M00021)
